One subsystem of KBase model GCF_000178875.2, a genome-scale metabolic model of Shewanella baltica OS678: 16 reactions and 36 genes.
The model file names no subsystems; reactions are grouped by the subsystem or pathway that their identifiers have in BiGG, VMH, KEGG or MetaCyc, so a group may be only a fragment of its pathway.

1. hydrogenase (ubiquinone-8: 2 protons), EC 1.18.99.1
   2 H+ [cytosol] + H2 [cytosol] + Ubiquinone-8 [cytosol] → 2 H+ [extracellular space] + Ubiquinol-8 [cytosol]
   Genes: SBAL678_RS32715 and SBAL678_RS41490 and SBAL678_RS39190

2. succinate dehyrdogenase
   FADH2 + Ubiquinone-8 → FAD + H+ + Ubiquinol-8  (cytosol)
   Genes: (SBAL678_RS36510 and SBAL678_RS26655 and sdhA [SBAL678_RS36515] and SBAL678_RS26650 and SBAL678_RS44030 and SBAL678_RS44035) or sdhC [SBAL678_RS36525] or sdhD [SBAL678_RS36520]

3. NAD(P) transhydrogenase, EC 1.6.1.1
   NADH [cytosol] + NADP [cytosol] + 2 H+ [extracellular space] ⇌ NAD [cytosol] + NADPH [cytosol] + 2 H+ [cytosol]
   Genes: pntB [SBAL678_RS28225] and SBAL678_RS28230

4. formate dehydrogenase (quinone-8: 2 protons), EC 1.2.2.1
   Formate [cytosol] + 3 H+ [cytosol] + Ubiquinone-8 [cytosol] → CO2 [cytosol] + 2 H+ [extracellular space] + Ubiquinol-8 [cytosol]
   Genes: SBAL678_RS23875 and SBAL678_RS23860 and fdnG [SBAL678_RS23865] and fdxH [SBAL678_RS23870]

5. Trimethylamine N-oxide reductase (demethylmenaquinol 8)
   H+ [cytosol] + (CH3)3NO [cytosol] + 2-Demethylmenaquinol 8 [extracellular space] ⇌ H2O [cytosol] + (CH3)3N [cytosol] + 2-Demethylmenaquinone 8 [extracellular space]
   Genes: (torC [SBAL678_RS40325] and SBAL678_RS45160) or torA [SBAL678_RS40330]

6. Trimethylamine N-oxide reductase (menaquinol 8)
   H+ + (CH3)3NO + Menaquinol 8 ⇌ H2O + (CH3)3N + Menaquinone 8  (cytosol)
   Genes: SBAL678_RS34545 and SBAL678_RS34540

7. Trimethylamine N-oxide reductase (demethylmenaquinol 8)
   H+ + (CH3)3NO + 2-Demethylmenaquinol 8 ⇌ H2O + (CH3)3N + 2-Demethylmenaquinone 8  (cytosol)
   Genes: SBAL678_RS34545 and SBAL678_RS34540

8. Trimethylamine N-oxide reductase (menaquinol 8)
   H+ [cytosol] + (CH3)3NO [cytosol] + Menaquinol 8 [extracellular space] ⇌ H2O [cytosol] + (CH3)3N [cytosol] + Menaquinone 8 [extracellular space]
   Genes: (torC [SBAL678_RS40325] and SBAL678_RS45160) or torA [SBAL678_RS40330]

9. quinone reductase, EC 1.6.5.2, 1.6.5.3
   NADH + H+ + 2-Demethylmenaquinone 8 → NAD + 2-Demethylmenaquinol 8  (cytosol)
   Genes: SBAL678_RS29330

10. Dimethyl sulfoxide reductase (Demethylmenaquinol 8)
   DMSO + 2-Demethylmenaquinol 8 ⇌ H2O + Methyl sulfide + 2-Demethylmenaquinone 8  (cytosol)
   Genes: SBAL678_RS34545 and SBAL678_RS34540

11. Dimethyl sulfoxide reductase (Menaquinol 8)
   DMSO + Menaquinol 8 ⇌ H2O + Methyl sulfide + Menaquinone 8  (cytosol)
   Genes: SBAL678_RS34545 and SBAL678_RS34540

12. NADH dehydrogenase (menaquinone-8 & 0 protons), EC 1.6.5.3
   NADH + H+ + Menaquinone 8 → NAD + Menaquinol 8  (cytosol)
   Genes: SBAL678_RS29330

13. Nitrate reductase (Menaquinol-8)
   2 H+ [cytosol] + Nitrate [cytosol] + Menaquinol 8 [cytosol] ⇌ H2O [cytosol] + 2 H+ [extracellular space] + Nitrite [cytosol] + Menaquinone 8 [cytosol]
   Genes: napA [SBAL678_RS27760] and napA [SBAL678_RS33270]

14. glycerol-3-phosphate dehydrogenase (menaquinone-8), EC 1.1.99.5
   Glycerol-3-phosphate + Menaquinone 8 → Glycerone-phosphate + Menaquinol 8  (cytosol)
   Genes: SBAL678_RS41715

15. cytochrome oxidase bd (menaquinol-8: 2 protons)
   0.5 O2 [cytosol] + 2 H+ [cytosol] + Menaquinol 8 [cytosol] → H2O [cytosol] + 2 H+ [extracellular space] + Menaquinone 8 [cytosol]
   Genes: (SBAL678_RS24640 and SBAL678_RS43065) or cyoA [SBAL678_RS45425] or (SBAL678_RS41490 and SBAL678_RS39190) or petA [SBAL678_RS43070] or cyoC [SBAL678_RS45435] or (cydB [SBAL678_RS39185] and cydB [SBAL678_RS41495]) or sdhC [SBAL678_RS36525] or cyoD [SBAL678_RS45440] or cyoB [SBAL678_RS45430]

16. Nitrate reductase (Ubiquinol-8), EC 1.7.99.4
   2 H+ [cytosol] + Nitrate [cytosol] + Ubiquinol-8 [cytosol] → H2O [cytosol] + 2 H+ [extracellular space] + Nitrite [cytosol] + Ubiquinone-8 [cytosol]
   Genes: (napA [SBAL678_RS27760] and napA [SBAL678_RS33270]) or (SBAL678_RS33275 and SBAL678_RS33280 and napB [SBAL678_RS27755])

Genes: SBAL678_RS32715, SBAL678_RS41490, SBAL678_RS39190, SBAL678_RS36510, SBAL678_RS26655, sdhA, SBAL678_RS26650, SBAL678_RS44030, SBAL678_RS44035, sdhC, sdhD, SBAL678_RS34545, SBAL678_RS34540, SBAL678_RS29330, pntB, SBAL678_RS28230, SBAL678_RS23875, SBAL678_RS23860, fdnG, fdxH, SBAL678_RS41715, napA, torC, SBAL678_RS45160, torA, SBAL678_RS33275, SBAL678_RS33280, napB, SBAL678_RS24640, SBAL678_RS43065, cyoA, petA, cyoC, cydB, cyoD, cyoB

Subsystem: Oxidative Phosphorylation